One subsystem of Lactobacillus acidophilus DSM 20242 (Tjmoutinho/Lactobacillus), a genome-scale metabolic model of Lactobacillus acidophilus DSM 20242: 4 reactions and 3 genes.
The model file names no subsystems; reactions are grouped by the subsystem or pathway that their identifiers have in BiGG, VMH, KEGG or MetaCyc, so a group may be only a fragment of its pathway.

reaction | equation | compartment | EC | gene rule | PMID
Palmitoyl-CoA:retinol O-acyltransferase | Palmitoyl-CoA + Retinol <-> CoA + Retinol palmitate | cytosol | 2.3.1.76 | 1226679_._3_._peg_._317 | -
Acyl-CoA:retinol O-acyltransferase | Retinol + Acyl-CoA <-> CoA + H+ + Retinyl ester | cytosol | 2.3.1.76 | 1226679_._3_._peg_._317 | -
Retinol:NAD+ oxidoreductase | NAD + Retinol <-> NADH + H+ + Retinal | cytosol | 1.1.1.1, 1.1.1.105 | 1226679_._3_._peg_._752 or 1226679_._3_._peg_._84 | -
Palmitoyl-CoA:retinol O-acyltransferase | Palmitoyl-CoA + 11-cis-Retinol <-> CoA + 11-cis-Retinyl palmitate | cytosol | 2.3.1.76 | 1226679_._3_._peg_._317 | -

Genes: 1226679_._3_._peg_._317, 1226679_._3_._peg_._752, 1226679_._3_._peg_._84

Subsystem: Retinol metabolism